Naphthalene degradation in Bacillus subtilis subsp. subtilis str. 168
Subsystem of iBsu1147 (felipeg210303/GEMcompare), a genome-scale metabolic model of Bacillus subtilis subsp. subtilis str. 168. It holds 4 reactions and 2 genes.
The model file names no subsystems; reactions are grouped by the subsystem or pathway that their identifiers have in BiGG, VMH, KEGG or MetaCyc, so a group may be only a fragment of its pathway.

reaction | equation | compartment | EC | gene rule | PMID
R06903: Spore photoproduct lyase (EC 4.1.99.-) | 2-Methylnaphthalene + Fumarate -> Naphthyl-2-methyl-succinic acid | cytosol | 4.1.99.- | splB [BSU13930] | -
R06915: Salicylate hydroxylase (EC 1.14.13.1) | 2 H+ + 3-Methylsalicylate + NADH + Oxygen -> 2,3-Dihydroxytoluene + CO2 + H2O + NAD+ | cytosol | 1.14.13.1 | flvM [BSU07230] | -
R06936: Salicylate hydroxylase (EC 1.14.13.1) | 4-Hydroxymethylsalicylate + 2 H+ + NADH + Oxygen -> 4-Hydroxymethylcatechol + CO2 + H2O + NAD+ | cytosol | 1.14.13.1 | flvM [BSU07230] | -
R06939: Salicylate hydroxylase (EC 1.14.13.1) | 2 H+ + 4-Methylsalicylate + NADH + Oxygen -> 4-Methylcatechol + CO2 + H2O + NAD+ | cytosol | 1.14.13.1 | flvM [BSU07230] | -